Leucine Degradation and HMG-CoA Metabolism in Ruegeria pomeroyi
Subsystem of Silicibacter pomeroyi DSS-3 SEED model (ModelSEED/ProjectNotebooks), a genome-scale metabolic model of Ruegeria pomeroyi. It holds 9 reactions and 12 genes.

- HMG-CoA <=> H2O + 3-Methylglutaconyl-CoA in the cytosol. (S)-3-Hydroxy-3-methylglutaryl-CoA hydro-lyase (EC 4.2.1.18), encoded by peg.3438.
- ATP + H2CO3 + Dimethylacryloyl-CoA <=> ADP + Phosphate + H+ + 3-Methylglutaconyl-CoA in the cytosol. 3-Methylcrotonoyl-CoA:carbon-dioxide ligase (ADP-forming) (EC 6.4.1.4), encoded by (peg.1192) or (peg.3440 and peg.3442).
- 2-Oxoglutarate + L-Leucine <=> L-Glutamate + 4MOP in the cytosol. L-Leucine:2-oxoglutarate aminotransferase (EC 2.6.1.6), encoded by peg.93.
- TPP + H+ + 4MOP => CO2 + 3-Methyl-1-hydroxybutyl-TPP in the cytosol. rxn07432 (EC 1.2.4.4), encoded by peg.1199.
- Lipoamide + 3-Methyl-1-hydroxybutyl-TPP <=> TPP + S-(3-Methylbutanoyl)-dihydrolipoamide-E in the cytosol. rxn07433 (EC 1.2.4.4), encoded by peg.1199.
- H2O + NAD + L-Leucine <=> NADH + NH3 + H+ + 4MOP in the cytosol. L-leucine:NAD+ oxidoreductase(deaminating) (EC 1.4.1.9), encoded by peg.1274.
- HMG-CoA <=> Acetyl-CoA + Acetoacetate in the cytosol. (S)-3-Hydroxy-3-methylglutaryl-CoA acetoacetate-lyase (EC 4.1.3.4), encoded by peg.3439.
- ATP + CoA + H+ + Acetoacetate => PPi + AMP + Acetoacetyl-CoA in the cytosol. Acetoacetate:CoA ligase (AMP-forming) (EC 6.2.1.16), encoded by peg.2483.
- FAD + Isovaleryl-CoA <=> FADH2 + Dimethylacryloyl-CoA in the cytosol. 3-Methylbutanoyl-CoA:(acceptor) 2,3-oxidoreductase (EC 1.3.99.3), encoded by (peg.1120) or (peg.1196) or (peg.3445).